R_gnavus (DriesClose/Validation-PaRMMoSaHN), a genome-scale metabolic model of an organism or community that the file does not name: subsystems with one or two reactions (part 1 of 4)

pyruvate fermentation to acetoin III
1. pyruvate:thiamin diphosphate acetaldehydetransferase (decarboxylating) (rxn00011_c0), EC 2.2.1.6, 4.1.3.18
   H+ + Pyruvate + TPP => CO2 + 2-Hydroxyethyl-ThPP  (cytosol)
   Genes: BPNJPA_04755 or BPNJPA_09125

pyruvate fermentation to acetate VIII
1. pyruvate:thiamin diphosphate acetaldehydetransferase (decarboxylating) (rxn00011_c0), EC 2.2.1.6, 4.1.3.18
   H+ + Pyruvate + TPP => CO2 + 2-Hydroxyethyl-ThPP  (cytosol)
   Genes: BPNJPA_04755 or BPNJPA_09125

acetaldehyde biosynthesis II
1. pyruvate:thiamin diphosphate acetaldehydetransferase (decarboxylating) (rxn00011_c0), EC 2.2.1.6, 4.1.3.18
   H+ + Pyruvate + TPP => CO2 + 2-Hydroxyethyl-ThPP  (cytosol)
   Genes: BPNJPA_04755 or BPNJPA_09125

pyruvate decarboxylation to acetyl CoA
1. pyruvate:thiamin diphosphate acetaldehydetransferase (decarboxylating) (rxn00011_c0), EC 2.2.1.6, 4.1.3.18
   H+ + Pyruvate + TPP => CO2 + 2-Hydroxyethyl-ThPP  (cytosol)
   Genes: BPNJPA_04755 or BPNJPA_09125

alkylnitronates degradation
1. 2-Nitropropane:oxygen 2-oxidoreductase (rxn00019_c0), EC 1.13.12.16, 1.13.11.32
   O2 + 2 2-Nitropropane => 2 H+ + 2 Nitrite + 2 Acetone  (cytosol)
   Genes: BPNJPA_01080 or BPNJPA_01120

lychnose and isolychnose biosynthesis
1. raffinose:raffinose 1F-alpha-D-galactosyltransferase (rxn00031_c0), EC 2.4.1.166
   2 Melitose <=> Sucrose + 1F-alpha-D-Galactosylraffinose  (cytosol)
   Genes: BPNJPA_10015
2. raffinose:raffinose 3F-alpha-D-galactosyltransferase (rxn13958_c0), EC 2.4.1.166
   2 Melitose <=> Sucrose + 3F-alpha-D-Galactosylraffinose  (cytosol)
   Genes: BPNJPA_10015

stellariose and mediose biosynthesis
1. raffinose:raffinose 1F-alpha-D-galactosyltransferase (rxn00031_c0), EC 2.4.1.166
   2 Melitose <=> Sucrose + 1F-alpha-D-Galactosylraffinose  (cytosol)
   Genes: BPNJPA_10015
2. raffinose:raffinose 3F-alpha-D-galactosyltransferase (rxn13958_c0), EC 2.4.1.166
   2 Melitose <=> Sucrose + 3F-alpha-D-Galactosylraffinose  (cytosol)
   Genes: BPNJPA_10015

tetrapyrrole biosynthesis II (from glycine)
1. porphobilinogen:(4-[2-carboxyethyl]-3-[carboxymethyl]pyrrol-2-yl)methyltransferase (hydrolysing) (rxn00060_c0), EC 2.5.1.61, 4.3.1.8
   H2O + 4 Porphobilinogen => 4 NH3 + Hydroxymethylbilane  (cytosol)
   Genes: BPNJPA_05210
2. Hydroxymethylbilane hydro-lyase(cyclizing) (rxn02264_c0), EC 4.2.1.75
   Hydroxymethylbilane <=> H2O + UroporphyrinogenIII  (cytosol)
   Genes: BPNJPA_05215

dipyrromethane cofactor biosynthesis
1. porphobilinogen:(4-[2-carboxyethyl]-3-[carboxymethyl]pyrrol-2-yl)methyltransferase (hydrolysing) (rxn00060_c0), EC 2.5.1.61, 4.3.1.8
   H2O + 4 Porphobilinogen => 4 NH3 + Hydroxymethylbilane  (cytosol)
   Genes: BPNJPA_05210

PWY2B4Q-9
1. ATP phosphohydrolase (protein-secreting) (rxn00062_c0), EC 7.1.2.2, 3.6.3.14
   H2O + ATP => Phosphate + H+ + ADP  (cytosol)
   Genes: ((BPNJPA_13675 or BPNJPA_14265 or BPNJPA_14785) and BPNJPA_14775) or BPNJPA_01335 or BPNJPA_03120 or BPNJPA_03180 or BPNJPA_03185 or BPNJPA_04780 or BPNJPA_08015 or BPNJPA_08020 or BPNJPA_08890 or BPNJPA_08895 or BPNJPA_09160 or BPNJPA_10130 or BPNJPA_11895 or BPNJPA_11900 or BPNJPA_12110 or BPNJPA_13490 or BPNJPA_13495 or BPNJPA_14625 or BPNJPA_14630 or BPNJPA_15245
2. ATP phosphohydrolase (lipopolysaccharide-exporting) (rxn08787_c0), EC 7.5.2.5, 3.6.3.39
   H2O [cytosol] + ATP [cytosol] + kdo2-lipid a [cytosol] => Phosphate [cytosol] + H+ [cytosol] + ADP [cytosol] + kdo2-lipid a [extracellular space]
   Genes: BPNJPA_01335 or BPNJPA_03180 or BPNJPA_03185 or BPNJPA_04780 or BPNJPA_11895

arsenate detoxification III (mycothiol)
1. ATP phosphohydrolase (protein-secreting) (rxn00062_c0), EC 7.1.2.2, 3.6.3.14
   H2O + ATP => Phosphate + H+ + ADP  (cytosol)
   Genes: ((BPNJPA_13675 or BPNJPA_14265 or BPNJPA_14785) and BPNJPA_14775) or BPNJPA_01335 or BPNJPA_03120 or BPNJPA_03180 or BPNJPA_03185 or BPNJPA_04780 or BPNJPA_08015 or BPNJPA_08020 or BPNJPA_08890 or BPNJPA_08895 or BPNJPA_09160 or BPNJPA_10130 or BPNJPA_11895 or BPNJPA_11900 or BPNJPA_12110 or BPNJPA_13490 or BPNJPA_13495 or BPNJPA_14625 or BPNJPA_14630 or BPNJPA_15245
2. ATP phosphohydrolase (ferric-ion-transporting) (rxn05195_c0), EC 3.6.3.30, 7.2.2.e
   H2O [cytosol] + ATP [cytosol] + fe3 [extracellular space] => Phosphate [cytosol] + H+ [cytosol] + ADP [cytosol] + fe3 [cytosol]
   Genes: BPNJPA_03120 or BPNJPA_04740 or BPNJPA_04780 or BPNJPA_05300 or BPNJPA_07165 or BPNJPA_08210 or BPNJPA_09160 or BPNJPA_09745 or BPNJPA_11895 or BPNJPA_14625

oleandomycin activation/inactivation
1. ATP phosphohydrolase (protein-secreting) (rxn00062_c0), EC 7.1.2.2, 3.6.3.14
   H2O + ATP => Phosphate + H+ + ADP  (cytosol)
   Genes: ((BPNJPA_13675 or BPNJPA_14265 or BPNJPA_14785) and BPNJPA_14775) or BPNJPA_01335 or BPNJPA_03120 or BPNJPA_03180 or BPNJPA_03185 or BPNJPA_04780 or BPNJPA_08015 or BPNJPA_08020 or BPNJPA_08890 or BPNJPA_08895 or BPNJPA_09160 or BPNJPA_10130 or BPNJPA_11895 or BPNJPA_11900 or BPNJPA_12110 or BPNJPA_13490 or BPNJPA_13495 or BPNJPA_14625 or BPNJPA_14630 or BPNJPA_15245
2. xenobiotic-transporting ATPase (rxn05641_c0), EC 7.6.2.2, 3.6.3.44
   H2O [cytosol] + ATP [cytosol] + Puromycin [cytosol] => Phosphate [cytosol] + H+ [cytosol] + ADP [cytosol] + Puromycin [extracellular space]
   Genes: BPNJPA_03180 or BPNJPA_03185 or BPNJPA_04780 or BPNJPA_08015 or BPNJPA_08020 or BPNJPA_08890 or BPNJPA_08895 or BPNJPA_11895 or BPNJPA_11900 or BPNJPA_13490 or BPNJPA_13495 or BPNJPA_14625 or BPNJPA_14630

arsenate detoxification II
1. ATP phosphohydrolase (protein-secreting) (rxn00062_c0), EC 7.1.2.2, 3.6.3.14
   H2O + ATP => Phosphate + H+ + ADP  (cytosol)
   Genes: ((BPNJPA_13675 or BPNJPA_14265 or BPNJPA_14785) and BPNJPA_14775) or BPNJPA_01335 or BPNJPA_03120 or BPNJPA_03180 or BPNJPA_03185 or BPNJPA_04780 or BPNJPA_08015 or BPNJPA_08020 or BPNJPA_08890 or BPNJPA_08895 or BPNJPA_09160 or BPNJPA_10130 or BPNJPA_11895 or BPNJPA_11900 or BPNJPA_12110 or BPNJPA_13490 or BPNJPA_13495 or BPNJPA_14625 or BPNJPA_14630 or BPNJPA_15245
2. ATP phosphohydrolase (ferric-ion-transporting) (rxn05195_c0), EC 3.6.3.30, 7.2.2.e
   H2O [cytosol] + ATP [cytosol] + fe3 [extracellular space] => Phosphate [cytosol] + H+ [cytosol] + ADP [cytosol] + fe3 [cytosol]
   Genes: BPNJPA_03120 or BPNJPA_04740 or BPNJPA_04780 or BPNJPA_05300 or BPNJPA_07165 or BPNJPA_08210 or BPNJPA_09160 or BPNJPA_09745 or BPNJPA_11895 or BPNJPA_14625

roxarsone degradation I
1. ATP phosphohydrolase (protein-secreting) (rxn00062_c0), EC 7.1.2.2, 3.6.3.14
   H2O + ATP => Phosphate + H+ + ADP  (cytosol)
   Genes: ((BPNJPA_13675 or BPNJPA_14265 or BPNJPA_14785) and BPNJPA_14775) or BPNJPA_01335 or BPNJPA_03120 or BPNJPA_03180 or BPNJPA_03185 or BPNJPA_04780 or BPNJPA_08015 or BPNJPA_08020 or BPNJPA_08890 or BPNJPA_08895 or BPNJPA_09160 or BPNJPA_10130 or BPNJPA_11895 or BPNJPA_11900 or BPNJPA_12110 or BPNJPA_13490 or BPNJPA_13495 or BPNJPA_14625 or BPNJPA_14630 or BPNJPA_15245
2. ATP phosphohydrolase (ferric-ion-transporting) (rxn05195_c0), EC 3.6.3.30, 7.2.2.e
   H2O [cytosol] + ATP [cytosol] + fe3 [extracellular space] => Phosphate [cytosol] + H+ [cytosol] + ADP [cytosol] + fe3 [cytosol]
   Genes: BPNJPA_03120 or BPNJPA_04740 or BPNJPA_04780 or BPNJPA_05300 or BPNJPA_07165 or BPNJPA_08210 or BPNJPA_09160 or BPNJPA_09745 or BPNJPA_11895 or BPNJPA_14625

PWY-8421
1. ATP phosphohydrolase (protein-secreting) (rxn00062_c0), EC 7.1.2.2, 3.6.3.14
   H2O + ATP => Phosphate + H+ + ADP  (cytosol)
   Genes: ((BPNJPA_13675 or BPNJPA_14265 or BPNJPA_14785) and BPNJPA_14775) or BPNJPA_01335 or BPNJPA_03120 or BPNJPA_03180 or BPNJPA_03185 or BPNJPA_04780 or BPNJPA_08015 or BPNJPA_08020 or BPNJPA_08890 or BPNJPA_08895 or BPNJPA_09160 or BPNJPA_10130 or BPNJPA_11895 or BPNJPA_11900 or BPNJPA_12110 or BPNJPA_13490 or BPNJPA_13495 or BPNJPA_14625 or BPNJPA_14630 or BPNJPA_15245
2. ATP phosphohydrolase (lipopolysaccharide-exporting) (rxn08787_c0), EC 7.5.2.5, 3.6.3.39
   H2O [cytosol] + ATP [cytosol] + kdo2-lipid a [cytosol] => Phosphate [cytosol] + H+ [cytosol] + ADP [cytosol] + kdo2-lipid a [extracellular space]
   Genes: BPNJPA_01335 or BPNJPA_03180 or BPNJPA_03185 or BPNJPA_04780 or BPNJPA_11895

PWY-8422
1. ATP phosphohydrolase (protein-secreting) (rxn00062_c0), EC 7.1.2.2, 3.6.3.14
   H2O + ATP => Phosphate + H+ + ADP  (cytosol)
   Genes: ((BPNJPA_13675 or BPNJPA_14265 or BPNJPA_14785) and BPNJPA_14775) or BPNJPA_01335 or BPNJPA_03120 or BPNJPA_03180 or BPNJPA_03185 or BPNJPA_04780 or BPNJPA_08015 or BPNJPA_08020 or BPNJPA_08890 or BPNJPA_08895 or BPNJPA_09160 or BPNJPA_10130 or BPNJPA_11895 or BPNJPA_11900 or BPNJPA_12110 or BPNJPA_13490 or BPNJPA_13495 or BPNJPA_14625 or BPNJPA_14630 or BPNJPA_15245
2. ATP phosphohydrolase (lipopolysaccharide-exporting) (rxn08787_c0), EC 7.5.2.5, 3.6.3.39
   H2O [cytosol] + ATP [cytosol] + kdo2-lipid a [cytosol] => Phosphate [cytosol] + H+ [cytosol] + ADP [cytosol] + kdo2-lipid a [extracellular space]
   Genes: BPNJPA_01335 or BPNJPA_03180 or BPNJPA_03185 or BPNJPA_04780 or BPNJPA_11895

PWY-8423
1. ATP phosphohydrolase (protein-secreting) (rxn00062_c0), EC 7.1.2.2, 3.6.3.14
   H2O + ATP => Phosphate + H+ + ADP  (cytosol)
   Genes: ((BPNJPA_13675 or BPNJPA_14265 or BPNJPA_14785) and BPNJPA_14775) or BPNJPA_01335 or BPNJPA_03120 or BPNJPA_03180 or BPNJPA_03185 or BPNJPA_04780 or BPNJPA_08015 or BPNJPA_08020 or BPNJPA_08890 or BPNJPA_08895 or BPNJPA_09160 or BPNJPA_10130 or BPNJPA_11895 or BPNJPA_11900 or BPNJPA_12110 or BPNJPA_13490 or BPNJPA_13495 or BPNJPA_14625 or BPNJPA_14630 or BPNJPA_15245
2. ATP phosphohydrolase (lipopolysaccharide-exporting) (rxn08787_c0), EC 7.5.2.5, 3.6.3.39
   H2O [cytosol] + ATP [cytosol] + kdo2-lipid a [cytosol] => Phosphate [cytosol] + H+ [cytosol] + ADP [cytosol] + kdo2-lipid a [extracellular space]
   Genes: BPNJPA_01335 or BPNJPA_03180 or BPNJPA_03185 or BPNJPA_04780 or BPNJPA_11895

PI-ABC-TRANS
1. ATP phosphohydrolase (protein-secreting) (rxn00062_c0), EC 7.1.2.2, 3.6.3.14
   H2O + ATP => Phosphate + H+ + ADP  (cytosol)
   Genes: ((BPNJPA_13675 or BPNJPA_14265 or BPNJPA_14785) and BPNJPA_14775) or BPNJPA_01335 or BPNJPA_03120 or BPNJPA_03180 or BPNJPA_03185 or BPNJPA_04780 or BPNJPA_08015 or BPNJPA_08020 or BPNJPA_08890 or BPNJPA_08895 or BPNJPA_09160 or BPNJPA_10130 or BPNJPA_11895 or BPNJPA_11900 or BPNJPA_12110 or BPNJPA_13490 or BPNJPA_13495 or BPNJPA_14625 or BPNJPA_14630 or BPNJPA_15245
2. phosphate-transporting ATPase (rxn05145_c0), EC 3.6.3.27, 3.A.1.7.-, 7.3.2.1
   H2O [cytosol] + ATP [cytosol] + Phosphate [extracellular space] => 2 Phosphate [cytosol] + H+ [cytosol] + ADP [cytosol]
   Genes: BPNJPA_03120 or BPNJPA_06115 or BPNJPA_12110 or BPNJPA_15245

NA-F0F1ATPSYN
1. ATP phosphohydrolase (protein-secreting) (rxn00062_c0), EC 7.1.2.2, 3.6.3.14
   H2O + ATP => Phosphate + H+ + ADP  (cytosol)
   Genes: ((BPNJPA_13675 or BPNJPA_14265 or BPNJPA_14785) and BPNJPA_14775) or BPNJPA_01335 or BPNJPA_03120 or BPNJPA_03180 or BPNJPA_03185 or BPNJPA_04780 or BPNJPA_08015 or BPNJPA_08020 or BPNJPA_08890 or BPNJPA_08895 or BPNJPA_09160 or BPNJPA_10130 or BPNJPA_11895 or BPNJPA_11900 or BPNJPA_12110 or BPNJPA_13490 or BPNJPA_13495 or BPNJPA_14625 or BPNJPA_14630 or BPNJPA_15245
2. Na+ F1FO ATP synthase (rxn90055_c0), EC 7.2.2.1, 3.6.3.15
   Phosphate [cytosol] + H+ [cytosol] + ADP [cytosol] + 4 Na+ [extracellular space] => H2O [cytosol] + ATP [cytosol] + 4 Na+ [cytosol]
   Genes: BPNJPA_14775 and BPNJPA_14785

L-glutamate biosynthesis IV
1. L-glutamate:NAD+ oxidoreductase (transaminating) (rxn00069_c0), EC 1.4.1.14
   NAD + 2 L-Glutamate <=> H+ + NADH + 2-Oxoglutarate + L-Glutamine  (cytosol)
   Genes: (BPNJPA_01530 or BPNJPA_04975 or BPNJPA_09005 or BPNJPA_11495 or BPNJPA_12845 or BPNJPA_14565) and BPNJPA_12850

L-glutamine degradation II
1. L-Glutamate:NADP+ oxidoreductase (transaminating) (rxn00085_c0), EC 1.4.1.13, 2.6.1.53
   H+ + 2-Oxoglutarate + L-Glutamine + NADPH => 2 L-Glutamate + NADP  (cytosol)
   Genes: (BPNJPA_01530 or BPNJPA_04975 or BPNJPA_09005 or BPNJPA_11495 or BPNJPA_12845 or BPNJPA_14565) and BPNJPA_12850

cyanate degradation
1. carbonate hydro-lyase (carbon-dioxide-forming) (rxn00102_c0), EC 4.2.1.1
   H+ + H2CO3 <=> H2O + CO2  (cytosol)

CO2 fixation into oxaloacetate (anaplerotic)
1. carbonate hydro-lyase (carbon-dioxide-forming) (rxn00102_c0), EC 4.2.1.1
   H+ + H2CO3 <=> H2O + CO2  (cytosol)
2. phosphate:oxaloacetate carboxy-lyase (adding phosphate;phosphoenolpyruvate-forming) (rxn00251_c0), EC 4.1.1.31
   H2O + CO2 + Phosphoenolpyruvate => Phosphate + H+ + Oxaloacetate  (cytosol)

NAD biosynthesis III (from nicotinamide)
1. ATP:nicotinamide-nucleotide adenylyltransferase (rxn00105_c0), EC 2.7.7.18
   ATP + Nicotinamide ribonucleotide <=> PPi + NAD  (cytosol)
   Genes: BPNJPA_07995
2. ATP:nicotinamide-nucleotide adenylyltransferase (rxn02155_c0), EC 2.7.7.18
   ATP + Nicotinate ribonucleotide <=> PPi + Deamido-NAD  (cytosol)
   Genes: BPNJPA_07995

NAD salvage pathway IV (from nicotinamide riboside)
1. ATP:nicotinamide-nucleotide adenylyltransferase (rxn00105_c0), EC 2.7.7.18
   ATP + Nicotinamide ribonucleotide <=> PPi + NAD  (cytosol)
   Genes: BPNJPA_07995
2. ATP:nicotinamide-nucleotide adenylyltransferase (rxn02155_c0), EC 2.7.7.18
   ATP + Nicotinate ribonucleotide <=> PPi + Deamido-NAD  (cytosol)
   Genes: BPNJPA_07995

guadinomine B biosynthesis
1. Carbon-dioxide:ammonia ligase (ADP-forming,carbamate-phosphorylating) (rxn00113_c0), EC 6.3.4.16, 2.7.2.5
   H2O + CO2 + NH3 + 2 ATP => Phosphate + 3 H+ + 2 ADP + Carbamoylphosphate  (cytosol)
   Genes: BPNJPA_10590

flavin biosynthesis II (archaea)
1. ATP:FMN adenylyltransferase (rxn00122_c0), EC 2.7.7.2
   ATP + FMN <=> PPi + FAD  (cytosol)
   Genes: BPNJPA_06500
2. 2-amino-5-formylamino-6-(5-phospho-D-ribosylamino)pyrimidin-4(3H)-one amidohydrolase (rxn16215_c0), EC 3.5.1.102
   H2O + 2-Amino-5-formylamino-6-(5-phosphoribosylamino)pyrimidin-4(3H)-one => 2 H+ + Formate + 2,5-Diamino-6-(5'-phosphoribosylamino)-4-pyrimidineone  (cytosol)
   Genes: BPNJPA_03415

flavin biosynthesis III (fungi)
1. ATP:riboflavin 5'-phosphotransferase (rxn00392_c0), EC 2.7.1.26
   ATP + Riboflavin => H+ + ADP + FMN  (cytosol)
   Genes: BPNJPA_06500
2. ATP:FMN adenylyltransferase (rxn00122_c0), EC 2.7.7.2
   ATP + FMN <=> PPi + FAD  (cytosol)
   Genes: BPNJPA_06500

flavin biosynthesis IV (mammalian)
1. ATP:riboflavin 5'-phosphotransferase (rxn00392_c0), EC 2.7.1.26
   ATP + Riboflavin => H+ + ADP + FMN  (cytosol)
   Genes: BPNJPA_06500
2. ATP:FMN adenylyltransferase (rxn00122_c0), EC 2.7.7.2
   ATP + FMN <=> PPi + FAD  (cytosol)
   Genes: BPNJPA_06500

flavin biosynthesis I (bacteria and plants)
1. ATP:riboflavin 5'-phosphotransferase (rxn00392_c0), EC 2.7.1.26
   ATP + Riboflavin => H+ + ADP + FMN  (cytosol)
   Genes: BPNJPA_06500
2. ATP:FMN adenylyltransferase (rxn00122_c0), EC 2.7.7.2
   ATP + FMN <=> PPi + FAD  (cytosol)
   Genes: BPNJPA_06500

L-methionine degradation I (to L-homocysteine)
1. ATP:L-methionine S-adenosyltransferase (rxn00126_c0), EC 2.5.1.6, 2.4.2.13
   H2O + ATP + L-Methionine => PPi + Phosphate + H+ + S-Adenosyl-L-methionine  (cytosol)
   Genes: BPNJPA_14210
2. ATP:L-selenomethione S-adenosyltransferase (rxn03264_c0), EC 2.5.1.6, 2.4.2.13
   H2O + ATP + Selenomethionine => PPi + Phosphate + H+ + Se-Adenosylselenomethionine  (cytosol)
   Genes: BPNJPA_14210

2'-deoxymugineic acid phytosiderophore biosynthesis
1. ATP:L-methionine S-adenosyltransferase (rxn00126_c0), EC 2.5.1.6, 2.4.2.13
   H2O + ATP + L-Methionine => PPi + Phosphate + H+ + S-Adenosyl-L-methionine  (cytosol)
   Genes: BPNJPA_14210
2. ATP:L-selenomethione S-adenosyltransferase (rxn03264_c0), EC 2.5.1.6, 2.4.2.13
   H2O + ATP + Selenomethionine => PPi + Phosphate + H+ + Se-Adenosylselenomethionine  (cytosol)
   Genes: BPNJPA_14210

S-adenosyl-L-methionine biosynthesis
1. ATP:L-methionine S-adenosyltransferase (rxn00126_c0), EC 2.5.1.6, 2.4.2.13
   H2O + ATP + L-Methionine => PPi + Phosphate + H+ + S-Adenosyl-L-methionine  (cytosol)
   Genes: BPNJPA_14210
2. ATP:L-selenomethione S-adenosyltransferase (rxn03264_c0), EC 2.5.1.6, 2.4.2.13
   H2O + ATP + Selenomethionine => PPi + Phosphate + H+ + Se-Adenosylselenomethionine  (cytosol)
   Genes: BPNJPA_14210

spermine biosynthesis
1. S-adenosyl-L-methionine carboxy-lyase [(5-deoxy-5-adenosyl)(3-aminopropyl)methylsulfonium-forming] (rxn00127_c0), EC 4.1.1.50
   H+ + S-Adenosyl-L-methionine => CO2 + S-Adenosylmethioninamine  (cytosol)
2. S-adenosylmethioninamine:spermidine 3-aminopropyltransferase (rxn02061_c0), EC 2.5.1.16
   S-Adenosylmethioninamine + Spermidine <=> H+ + 5-Methylthioadenosine + Spermine  (cytosol)
   Genes: BPNJPA_14585

aminopropylcadaverine biosynthesis
1. S-adenosyl-L-methionine carboxy-lyase [(5-deoxy-5-adenosyl)(3-aminopropyl)methylsulfonium-forming] (rxn00127_c0), EC 4.1.1.50
   H+ + S-Adenosyl-L-methionine => CO2 + S-Adenosylmethioninamine  (cytosol)

spermidine biosynthesis III
1. S-adenosyl-L-methionine carboxy-lyase [(5-deoxy-5-adenosyl)(3-aminopropyl)methylsulfonium-forming] (rxn00127_c0), EC 4.1.1.50
   H+ + S-Adenosyl-L-methionine => CO2 + S-Adenosylmethioninamine  (cytosol)
2. L-arginine carboxy-lyase (agmatine-forming) (rxn00405_c0), EC 4.1.1.19
   H+ + L-Arginine => CO2 + Agmatine  (cytosol)
   Genes: BPNJPA_14590 or BPNJPA_15285

L-carnitine degradation III
1. (S)-malate:NAD+ oxidoreductase (decarboxylating) (rxn00159_c0), EC 1.1.1.38
   NAD + L-Malate => CO2 + Pyruvate + NADH  (cytosol)
   Genes: BPNJPA_09675
2. oxaloacetate carboxy-lyase (pyruvate-forming) (rxn00162_c0), EC 4.1.1.112, 4.1.1.3, 7.2.4.2
   H+ + Oxaloacetate => CO2 + Pyruvate  (cytosol)
   Genes: (BPNJPA_07125 and BPNJPA_07130) or BPNJPA_09675

L-malate degradation II
1. (S)-malate:NAD+ oxidoreductase (decarboxylating) (rxn00159_c0), EC 1.1.1.38
   NAD + L-Malate => CO2 + Pyruvate + NADH  (cytosol)
   Genes: BPNJPA_09675
2. oxaloacetate carboxy-lyase (pyruvate-forming) (rxn00162_c0), EC 4.1.1.112, 4.1.1.3, 7.2.4.2
   H+ + Oxaloacetate => CO2 + Pyruvate  (cytosol)
   Genes: (BPNJPA_07125 and BPNJPA_07130) or BPNJPA_09675

D-malate degradation
1. (R)-Malate:NAD+ oxidoreductase (decarboxylating) (rxn00160_c0), EC 1.1.1.83
   NAD + D-Malate => CO2 + Pyruvate + NADH  (cytosol)
   Genes: BPNJPA_09135

gentisate degradation II
1. (R)-Malate:NAD+ oxidoreductase (decarboxylating) (rxn00160_c0), EC 1.1.1.83
   NAD + D-Malate => CO2 + Pyruvate + NADH  (cytosol)
   Genes: BPNJPA_09135

hypoglycin biosynthesis
1. L-serine ammonia-lyase (rxn00165_c0), EC 4.3.1.19, 4.2.1.16
   L-Serine => Pyruvate + NH3  (cytosol)
   Genes: BPNJPA_06805 and BPNJPA_06810
2. L-threonine ammonia-lyase (2-oxobutanoate-forming) (rxn00737_c0), EC 4.3.1.19, 4.2.1.16
   L-Threonine => NH3 + 2-Oxobutyrate  (cytosol)
   Genes: BPNJPA_08595

L-threonine degradation V
1. L-serine ammonia-lyase (rxn00165_c0), EC 4.3.1.19, 4.2.1.16
   L-Serine => Pyruvate + NH3  (cytosol)
   Genes: BPNJPA_06805 and BPNJPA_06810
2. L-threonine ammonia-lyase (2-oxobutanoate-forming) (rxn00737_c0), EC 4.3.1.19, 4.2.1.16
   L-Threonine => NH3 + 2-Oxobutyrate  (cytosol)
   Genes: BPNJPA_08595

2-aminoethylphosphonate degradation I
1. acetaldehyde:NAD+ oxidoreductase (CoA-acetylating) (rxn00171_c0), EC 1.2.1.10
   NAD + CoA + Acetaldehyde <=> H+ + NADH + Acetyl-CoA  (cytosol)
   Genes: BPNJPA_12530
2. butanal:NAD+ oxidoreductase (CoA-acylating) (rxn00869_c0), EC 1.2.1.57
   NAD + CoA + Butanal <=> H+ + NADH + Butyryl-CoA  (cytosol)
   Genes: BPNJPA_00800 or BPNJPA_12530

2-hydroxypenta-2,4-dienoate degradation
1. acetaldehyde:NAD+ oxidoreductase (CoA-acetylating) (rxn00171_c0), EC 1.2.1.10
   NAD + CoA + Acetaldehyde <=> H+ + NADH + Acetyl-CoA  (cytosol)
   Genes: BPNJPA_12530
2. butanal:NAD+ oxidoreductase (CoA-acylating) (rxn00869_c0), EC 1.2.1.57
   NAD + CoA + Butanal <=> H+ + NADH + Butyryl-CoA  (cytosol)
   Genes: BPNJPA_00800 or BPNJPA_12530

triethylamine degradation
1. acetaldehyde:NAD+ oxidoreductase (CoA-acetylating) (rxn00171_c0), EC 1.2.1.10
   NAD + CoA + Acetaldehyde <=> H+ + NADH + Acetyl-CoA  (cytosol)
   Genes: BPNJPA_12530
2. butanal:NAD+ oxidoreductase (CoA-acylating) (rxn00869_c0), EC 1.2.1.57
   NAD + CoA + Butanal <=> H+ + NADH + Butyryl-CoA  (cytosol)
   Genes: BPNJPA_00800 or BPNJPA_12530

sulfoacetaldehyde degradation IV
1. acetaldehyde:NAD+ oxidoreductase (CoA-acetylating) (rxn00171_c0), EC 1.2.1.10
   NAD + CoA + Acetaldehyde <=> H+ + NADH + Acetyl-CoA  (cytosol)
   Genes: BPNJPA_12530
2. butanal:NAD+ oxidoreductase (CoA-acylating) (rxn00869_c0), EC 1.2.1.57
   NAD + CoA + Butanal <=> H+ + NADH + Butyryl-CoA  (cytosol)
   Genes: BPNJPA_00800 or BPNJPA_12530

L-lysine fermentation to acetate and butanoate
1. acetyl-CoA:phosphate acetyltransferase (rxn00173_c0), EC 2.3.1.8
   Phosphate + Acetyl-CoA <=> CoA + Acetylphosphate  (cytosol)
   Genes: BPNJPA_08640
2. ATP:acetate phosphotransferase (rxn00225_c0), EC 2.7.2.1
   ATP + Acetate <=> ADP + Acetylphosphate  (cytosol)
   Genes: BPNJPA_08635

gallate degradation III (anaerobic)
1. acetyl-CoA:phosphate acetyltransferase (rxn00173_c0), EC 2.3.1.8
   Phosphate + Acetyl-CoA <=> CoA + Acetylphosphate  (cytosol)
   Genes: BPNJPA_08640
2. ATP:acetate phosphotransferase (rxn00225_c0), EC 2.7.2.1
   ATP + Acetate <=> ADP + Acetylphosphate  (cytosol)
   Genes: BPNJPA_08635

acetate and ATP formation from acetyl-CoA I
1. acetyl-CoA:phosphate acetyltransferase (rxn00173_c0), EC 2.3.1.8
   Phosphate + Acetyl-CoA <=> CoA + Acetylphosphate  (cytosol)
   Genes: BPNJPA_08640
2. ATP:acetate phosphotransferase (rxn00225_c0), EC 2.7.2.1
   ATP + Acetate <=> ADP + Acetylphosphate  (cytosol)
   Genes: BPNJPA_08635

sulfoacetaldehyde degradation I
1. acetyl-CoA:phosphate acetyltransferase (rxn00173_c0), EC 2.3.1.8
   Phosphate + Acetyl-CoA <=> CoA + Acetylphosphate  (cytosol)
   Genes: BPNJPA_08640
2. acetyl-phosphate:sulfite S-acetyltransferase (acyl-phosphate hydrolysing, 2-oxoethyl-forming) (rxn03923_c0), EC 2.3.3.15, 4.4.1.12
   Phosphate + Sulfoacetaldehyde => Acetylphosphate + Sulfite  (cytosol)
   Genes: BPNJPA_04755 or BPNJPA_09125

pyruvate fermentation to acetate II
1. acetyl-CoA:phosphate acetyltransferase (rxn00173_c0), EC 2.3.1.8
   Phosphate + Acetyl-CoA <=> CoA + Acetylphosphate  (cytosol)
   Genes: BPNJPA_08640
2. ATP:acetate phosphotransferase (rxn00225_c0), EC 2.7.2.1
   ATP + Acetate <=> ADP + Acetylphosphate  (cytosol)
   Genes: BPNJPA_08635

sulfolactate degradation II
1. acetyl-CoA:phosphate acetyltransferase (rxn00173_c0), EC 2.3.1.8
   Phosphate + Acetyl-CoA <=> CoA + Acetylphosphate  (cytosol)
   Genes: BPNJPA_08640
2. acetyl-phosphate:sulfite S-acetyltransferase (acyl-phosphate hydrolysing, 2-oxoethyl-forming) (rxn03923_c0), EC 2.3.3.15, 4.4.1.12
   Phosphate + Sulfoacetaldehyde => Acetylphosphate + Sulfite  (cytosol)
   Genes: BPNJPA_04755 or BPNJPA_09125

L-glutamate degradation I
1. L-Glutamate:NAD+ oxidoreductase (deaminating) (rxn00182_c0), EC 1.4.1.3
   H2O + NAD + L-Glutamate <=> H+ + NH3 + NADH + 2-Oxoglutarate  (cytosol)
   Genes: BPNJPA_06785

L-glutamate biosynthesis II
1. L-Glutamate:NAD+ oxidoreductase (deaminating) (rxn00182_c0), EC 1.4.1.3
   H2O + NAD + L-Glutamate <=> H+ + NH3 + NADH + 2-Oxoglutarate  (cytosol)
   Genes: BPNJPA_06785
2. L-Glutamate:NADP+ oxidoreductase (deaminating) (rxn00184_c0), EC 1.4.1.4
   H2O + L-Glutamate + NADP <=> H+ + NH3 + 2-Oxoglutarate + NADPH  (cytosol)
   Genes: (BPNJPA_01530 or BPNJPA_04975 or BPNJPA_09005 or BPNJPA_11495 or BPNJPA_12845 or BPNJPA_14565) and BPNJPA_12850

L-glutamate degradation X
1. L-Glutamate:NAD+ oxidoreductase (deaminating) (rxn00182_c0), EC 1.4.1.3
   H2O + NAD + L-Glutamate <=> H+ + NH3 + NADH + 2-Oxoglutarate  (cytosol)
   Genes: BPNJPA_06785
2. L-Glutamate:NADP+ oxidoreductase (deaminating) (rxn00184_c0), EC 1.4.1.4
   H2O + L-Glutamate + NADP <=> H+ + NH3 + 2-Oxoglutarate + NADPH  (cytosol)
   Genes: (BPNJPA_01530 or BPNJPA_04975 or BPNJPA_09005 or BPNJPA_11495 or BPNJPA_12845 or BPNJPA_14565) and BPNJPA_12850

ethene biosynthesis IV (engineered)
1. L-Glutamate:NAD+ oxidoreductase (deaminating) (rxn00182_c0), EC 1.4.1.3
   H2O + NAD + L-Glutamate <=> H+ + NH3 + NADH + 2-Oxoglutarate  (cytosol)
   Genes: BPNJPA_06785

L-glutamate biosynthesis III
1. L-Glutamate:NADP+ oxidoreductase (deaminating) (rxn00184_c0), EC 1.4.1.4
   H2O + L-Glutamate + NADP <=> H+ + NH3 + 2-Oxoglutarate + NADPH  (cytosol)
   Genes: (BPNJPA_01530 or BPNJPA_04975 or BPNJPA_09005 or BPNJPA_11495 or BPNJPA_12845 or BPNJPA_14565) and BPNJPA_12850

L-glutamine degradation I
1. L-Glutamine amidohydrolase (rxn00189_c0), EC 3.5.1.38, 3.5.1.2
   H2O + L-Glutamine => NH3 + L-Glutamate  (cytosol)
   Genes: BPNJPA_12950 and BPNJPA_14755
2. D-Glutamine amidohydrolase (rxn01153_c0), EC 3.5.1.38, 3.5.1.2
   H2O + D-Glutamine => NH3 + D-Glutamate  (cytosol)
   Genes: BPNJPA_12950 and BPNJPA_14755

L-glutamate biosynthesis I
1. L-Glutamine amidohydrolase (rxn00189_c0), EC 3.5.1.38, 3.5.1.2
   H2O + L-Glutamine => NH3 + L-Glutamate  (cytosol)
   Genes: BPNJPA_12950 and BPNJPA_14755
2. D-Glutamine amidohydrolase (rxn01153_c0), EC 3.5.1.38, 3.5.1.2
   H2O + D-Glutamine => NH3 + D-Glutamate  (cytosol)
   Genes: BPNJPA_12950 and BPNJPA_14755

L-alanine degradation III
1. L-Alanine:2-oxoglutarate aminotransferase (rxn00191_c0), EC 2.6.1.2
   2-Oxoglutarate + L-Alanine <=> Pyruvate + L-Glutamate  (cytosol)
   Genes: BPNJPA_09290 or BPNJPA_14310

L-alanine biosynthesis II
1. L-Alanine:2-oxoglutarate aminotransferase (rxn00191_c0), EC 2.6.1.2
   2-Oxoglutarate + L-Alanine <=> Pyruvate + L-Glutamate  (cytosol)
   Genes: BPNJPA_09290 or BPNJPA_14310

trans-4-hydroxy-L-proline degradation II
1. 2,5-dioxopentanoate:NADP+ 5-oxidoreductase (rxn00196_c0), EC 1.2.1.3, 1.1.1.70
   H2O + NADP + 2,5-Dioxopentanoate <=> 2 H+ + 2-Oxoglutarate + NADPH  (cytosol)
   Genes: BPNJPA_14555

L-arabinose degradation III
1. 2,5-dioxopentanoate:NADP+ 5-oxidoreductase (rxn00196_c0), EC 1.2.1.3, 1.1.1.70
   H2O + NADP + 2,5-Dioxopentanoate <=> 2 H+ + 2-Oxoglutarate + NADPH  (cytosol)
   Genes: BPNJPA_14555
2. L-Arabinonate hydro-lyase (rxn01828_c0), EC 4.2.1.25
   L-Arabinonate => H2O + 2-Dehydro-3-deoxy-L-pentonate  (cytosol)
   Genes: BPNJPA_06200 or BPNJPA_09130

D-arabinose degradation III
1. 2,5-dioxopentanoate:NADP+ 5-oxidoreductase (rxn00196_c0), EC 1.2.1.3, 1.1.1.70
   H2O + NADP + 2,5-Dioxopentanoate <=> 2 H+ + 2-Oxoglutarate + NADPH  (cytosol)
   Genes: BPNJPA_14555
2. D-Arabinonate hydro-lyase (rxn02172_c0), EC 4.2.1.5
   D-Arabinonate => H2O + 2-Dehydro-3-deoxy-D-xylonate  (cytosol)
   Genes: BPNJPA_09855

D-galacturonate degradation II
1. 2,5-dioxopentanoate:NADP+ 5-oxidoreductase (rxn00196_c0), EC 1.2.1.3, 1.1.1.70
   H2O + NADP + 2,5-Dioxopentanoate <=> 2 H+ + 2-Oxoglutarate + NADPH  (cytosol)
   Genes: BPNJPA_14555

D-galactarate degradation II
1. 2,5-dioxopentanoate:NADP+ 5-oxidoreductase (rxn00196_c0), EC 1.2.1.3, 1.1.1.70
   H2O + NADP + 2,5-Dioxopentanoate <=> 2 H+ + 2-Oxoglutarate + NADPH  (cytosol)
   Genes: BPNJPA_14555
2. galactarate hydro-lyase (5-dehydro-4-deoxy-D-glucarate-forming) (rxn03887_c0), EC 4.2.1.42
   D-Mucic acid => H2O + 5-Dehydro-4-deoxy-D-glucarate  (cytosol)
   Genes: BPNJPA_09855

D-glucarate degradation II
1. 2,5-dioxopentanoate:NADP+ 5-oxidoreductase (rxn00196_c0), EC 1.2.1.3, 1.1.1.70
   H2O + NADP + 2,5-Dioxopentanoate <=> 2 H+ + 2-Oxoglutarate + NADPH  (cytosol)
   Genes: BPNJPA_14555

D-glucuronate degradation II
1. 2,5-dioxopentanoate:NADP+ 5-oxidoreductase (rxn00196_c0), EC 1.2.1.3, 1.1.1.70
   H2O + NADP + 2,5-Dioxopentanoate <=> 2 H+ + 2-Oxoglutarate + NADPH  (cytosol)
   Genes: BPNJPA_14555

D-xylose degradation III
1. 2,5-dioxopentanoate:NADP+ 5-oxidoreductase (rxn00196_c0), EC 1.2.1.3, 1.1.1.70
   H2O + NADP + 2,5-Dioxopentanoate <=> 2 H+ + 2-Oxoglutarate + NADPH  (cytosol)
   Genes: BPNJPA_14555
2. D-Xylonate hydro-lyase (rxn01753_c0), EC 4.2.1.82
   D-Xylonate => H2O + 2-Dehydro-3-deoxy-D-xylonate  (cytosol)
   Genes: BPNJPA_06200 or BPNJPA_09130

L-lyxonate degradation
1. 2,5-dioxopentanoate:NADP+ 5-oxidoreductase (rxn00196_c0), EC 1.2.1.3, 1.1.1.70
   H2O + NADP + 2,5-Dioxopentanoate <=> 2 H+ + 2-Oxoglutarate + NADPH  (cytosol)
   Genes: BPNJPA_14555

D-xylose degradation V
1. 2,5-dioxopentanoate:NADP+ 5-oxidoreductase (rxn00196_c0), EC 1.2.1.3, 1.1.1.70
   H2O + NADP + 2,5-Dioxopentanoate <=> 2 H+ + 2-Oxoglutarate + NADPH  (cytosol)
   Genes: BPNJPA_14555
2. D-Xylonate hydro-lyase (rxn01753_c0), EC 4.2.1.82
   D-Xylonate => H2O + 2-Dehydro-3-deoxy-D-xylonate  (cytosol)
   Genes: BPNJPA_06200 or BPNJPA_09130

FeMo cofactor biosynthesis
1. acetyl-CoA:2-oxoglutarate C-acetyltransferase (thioester-hydrolysing, carboxymethyl forming) (rxn00202_c0), EC 2.3.3.14, 4.1.3.21
   H+ + CoA + Homocitrate <=> H2O + 2-Oxoglutarate + Acetyl-CoA  (cytosol)

oxalate degradation IV
1. oxalate:oxygen oxidoreductase (rxn00204_c0), EC 1.2.3.4
   2 H+ + O2 + Oxalate => 2 CO2 + H2O2  (cytosol)
   Genes: BPNJPA_14775

UDP-beta-L-rhamnose biosynthesis
1. UDP-glucose 4,6-hydro-lyase (UDP-4-dehydro-6-deoxy-D-glucose-forming) (rxn00215_c0), EC 4.2.1.76
   UDP-glucose => H2O + UDP-4-oxo-6-deoxy-D-glucose  (cytosol)
   Genes: BPNJPA_14985

glycine degradation (Stickland reaction)
1. ATP:acetate phosphotransferase (rxn00225_c0), EC 2.7.2.1
   ATP + Acetate <=> ADP + Acetylphosphate  (cytosol)
   Genes: BPNJPA_08635

glycine biosynthesis III
1. L-Alanine:glyoxylate aminotransferase (rxn00272_c0), EC 2.6.1.44
   Glyoxalate + L-Alanine => Pyruvate + Glycine  (cytosol)
   Genes: BPNJPA_09905

L-alanine degradation I
1. alanine racemase (rxn00283_c0), EC 5.1.1.10, 5.1.1.1
   L-Alanine <=> D-Alanine  (cytosol)
   Genes: BPNJPA_09070

ansatrienin biosynthesis
1. alanine racemase (rxn00283_c0), EC 5.1.1.10, 5.1.1.1
   L-Alanine <=> D-Alanine  (cytosol)
   Genes: BPNJPA_09070

PWY-8072
1. alanine racemase (rxn00283_c0), EC 5.1.1.10, 5.1.1.1
   L-Alanine <=> D-Alanine  (cytosol)
   Genes: BPNJPA_09070

UDP-N-acetyl-D-galactosamine biosynthesis I
1. UDP-N-acetyl-D-glucosamine 4-epimerase (rxn00295_c0), EC 5.1.3.7
   UDP-N-acetylglucosamine <=> UDP-N-acetyl-D-galactosamine  (cytosol)
   Genes: BPNJPA_06385

teichuronic acid biosynthesis (B. subtilis 168)
1. UDP-N-acetyl-D-glucosamine 4-epimerase (rxn00295_c0), EC 5.1.3.7
   UDP-N-acetylglucosamine <=> UDP-N-acetyl-D-galactosamine  (cytosol)
   Genes: BPNJPA_06385

L-lysine degradation V
1. lysine racemase (rxn00320_c0), EC 5.1.1.10, 5.1.1.5
   L-Lysine <=> D-Lysine  (cytosol)
   Genes: BPNJPA_09070
2. L-2-Aminoadipate:2-oxoglutarate aminotransferase (rxn01423_c0), EC 2.6.1.39
   2-Oxoglutarate + L-2-Aminoadipate <=> L-Glutamate + 2-Oxoadipate  (cytosol)
   Genes: BPNJPA_14310

3-dehydroquinate biosynthesis II (archaea)
1. ATP:L-aspartate 4-phosphotransferase (rxn00337_c0), EC 2.7.2.4
   ATP + L-Aspartate <=> ADP + 4-Phospho-L-aspartate  (cytosol)
   Genes: BPNJPA_10380
2. L-Aspartate-4-semialdehyde:NADP+ oxidoreductase (phosphorylating) (rxn01643_c0), EC 1.2.1.11
   Phosphate + NADP + L-Aspartate4-semialdehyde <=> H+ + NADPH + 4-Phospho-L-aspartate  (cytosol)
   Genes: BPNJPA_05035

spermidine biosynthesis II
1. ATP:L-aspartate 4-phosphotransferase (rxn00337_c0), EC 2.7.2.4
   ATP + L-Aspartate <=> ADP + 4-Phospho-L-aspartate  (cytosol)
   Genes: BPNJPA_10380
2. L-Aspartate-4-semialdehyde:NADP+ oxidoreductase (phosphorylating) (rxn01643_c0), EC 1.2.1.11
   Phosphate + NADP + L-Aspartate4-semialdehyde <=> H+ + NADPH + 4-Phospho-L-aspartate  (cytosol)
   Genes: BPNJPA_05035

grixazone biosynthesis
1. ATP:L-aspartate 4-phosphotransferase (rxn00337_c0), EC 2.7.2.4
   ATP + L-Aspartate <=> ADP + 4-Phospho-L-aspartate  (cytosol)
   Genes: BPNJPA_10380
2. L-Aspartate-4-semialdehyde:NADP+ oxidoreductase (phosphorylating) (rxn01643_c0), EC 1.2.1.11
   Phosphate + NADP + L-Aspartate4-semialdehyde <=> H+ + NADPH + 4-Phospho-L-aspartate  (cytosol)
   Genes: BPNJPA_05035

L-methionine biosynthesis IV
1. ATP:L-aspartate 4-phosphotransferase (rxn00337_c0), EC 2.7.2.4
   ATP + L-Aspartate <=> ADP + 4-Phospho-L-aspartate  (cytosol)
   Genes: BPNJPA_10380
2. L-Aspartate-4-semialdehyde:NADP+ oxidoreductase (phosphorylating) (rxn01643_c0), EC 1.2.1.11
   Phosphate + NADP + L-Aspartate4-semialdehyde <=> H+ + NADPH + 4-Phospho-L-aspartate  (cytosol)
   Genes: BPNJPA_05035

platensimycin biosynthesis
1. ATP:L-aspartate 4-phosphotransferase (rxn00337_c0), EC 2.7.2.4
   ATP + L-Aspartate <=> ADP + 4-Phospho-L-aspartate  (cytosol)
   Genes: BPNJPA_10380
2. L-Aspartate-4-semialdehyde:NADP+ oxidoreductase (phosphorylating) (rxn01643_c0), EC 1.2.1.11
   Phosphate + NADP + L-Aspartate4-semialdehyde <=> H+ + NADPH + 4-Phospho-L-aspartate  (cytosol)
   Genes: BPNJPA_05035

cremeomycin biosynthesis
1. ATP:L-aspartate 4-phosphotransferase (rxn00337_c0), EC 2.7.2.4
   ATP + L-Aspartate <=> ADP + 4-Phospho-L-aspartate  (cytosol)
   Genes: BPNJPA_10380
2. L-Aspartate-4-semialdehyde:NADP+ oxidoreductase (phosphorylating) (rxn01643_c0), EC 1.2.1.11
   Phosphate + NADP + L-Aspartate4-semialdehyde <=> H+ + NADPH + 4-Phospho-L-aspartate  (cytosol)
   Genes: BPNJPA_05035